Model Exported from COBRA Toolbox (ZenglerLab/Thauera): Fatty Acid Metabolism
Organism: an organism or community that the file does not name
14 reactions and 10 genes.

1. 3-hydroxyacyl-CoA dehydrogenase (3-oxododecanoyl-CoA) (HACD5i), EC 1.1.1.211, 1.1.1.35
   NAD+ + (S)-3-Hydroxydodecanoyl-CoA → H+ + 3-Oxododecanoyl-CoA + NADH  (unknownCompartment1)
   Genes: TMZ1T_RS03935 or TMZ1T_RS03945

2. Myristicoyl CoA desaturase n C140CoA n C141CoA (DESAT14), EC 1.14.19.1
   H+ + O2 + Tetradecanoyl-CoA (n-C14:0CoA) + NADPH → Tetradecenoyl-CoA (n-C14:1CoA) + NADP+ + 2 H2O  (unknownCompartment1)
   Genes: TMZ1T_RS09050

3. Fatty acid CoA ligase octadecanoate (FACOAL180), EC 6.2.1.3
   Octadecanoate (n-C18:0) + ATP + CoA → Diphosphate + Stearoyl-CoA (n-C18:0CoA) + AMP  (unknownCompartment1)
   Genes: TMZ1T_RS01955 or TMZ1T_RS14720 or TMZ1T_RS16245 or TMZ1T_RS09600

4. Stearoyl CoA desaturase n C180CoA n C181CoA (DESAT18), EC 1.14.19.1
   H+ + O2 + Stearoyl-CoA (n-C18:0CoA) + NADPH → Octadecenoyl-CoA (n-C18:1CoA) + NADP+ + 2 H2O  (unknownCompartment1)
   Genes: TMZ1T_RS09050

5. Linoleic acid:CoA ligase (AMP-forming) (FACOAL1821), EC 6.2.1.3
   ATP + CoA + Linoleic acid (all cis C18:2) n-6 → Diphosphate + AMP + Linoleic coenzyme A  (unknownCompartment1)
   Genes: TMZ1T_RS01955 or TMZ1T_RS14720 or TMZ1T_RS16245 or TMZ1T_RS09600

6. Fatty acid CoA ligase tetradecenoate (FACOAL141), EC 6.2.1.3
   ATP + Tetradecenoate (n-C14:1) + CoA → Tetradecenoyl-CoA (n-C14:1CoA) + Diphosphate + AMP  (unknownCompartment1)
   Genes: TMZ1T_RS01955 or TMZ1T_RS14720 or TMZ1T_RS16245 or TMZ1T_RS09600

7. Fatty acid CoA ligase hexadecanoate (FACOAL160), EC 6.2.1.3
   ATP + Hexadecanoate (n-C16:0) + CoA → Diphosphate + Palmitoyl-CoA (n-C16:0CoA) + AMP  (unknownCompartment1)
   Genes: TMZ1T_RS01955 or TMZ1T_RS14720 or TMZ1T_RS16245 or TMZ1T_RS09600

8. Palmitoyl CoA desaturase n C160CoA n C161CoA (DESAT16), EC 1.14.19.1
   H+ + O2 + Palmitoyl-CoA (n-C16:0CoA) + NADPH → Hexadecenoyl-CoA (n-C16:1CoA) + NADP+ + 2 H2O  (unknownCompartment1)
   Genes: TMZ1T_RS09050

9. Fatty-acid--CoA ligase (octanoate) (FACOAL80), EC 6.2.1.3
   Octanoate (n-C8:0) + ATP + CoA → Octanoyl-CoA (n-C8:0CoA) + Diphosphate + AMP  (unknownCompartment1)
   Genes: TMZ1T_RS01955 or TMZ1T_RS14720 or TMZ1T_RS16245 or TMZ1T_RS09600

10. Acyl-CoA dehydrogenase (butanoyl-CoA) (ACOAD1), EC 1.3.1.44, 1.3.1.9, 1.3.99.2
   H+ + NADH + Crotonoyl-CoA ⇌ NAD+ + Butanoyl-CoA  (unknownCompartment1)
   Genes: TMZ1T_RS01965

11. Acyl-CoA dehydrogenase (hexanoyl-CoA) (ACOAD2), EC 1.3.1.44
   H+ + Trans-Hex-2-enoyl-CoA + NADH → NAD+ + Hexanoyl-CoA (n-C6:0CoA)  (unknownCompartment1)
   Genes: TMZ1T_RS01965 or TMZ1T_RS03925

12. Acyl CoA dehydrogenase 2 methylbutnoyl CoA (ACOAD20), EC 1.3.99.2
   O2 + 2 2-Methylbutanoyl-CoA → 2 H2O + 2 Trans-2-Methylbut-2-enoyl-CoA  (unknownCompartment1)
   Genes: TMZ1T_RS01965

13. Acyl CoA dehydrogenase dodecanoyl CoA (ACOAD5_1)
   NAD+ + Dodecanoyl CoA n ⇌ H+ + NADH + Trans Dodec 2 enoyl CoA  (unknownCompartment1)
   Genes: TMZ1T_RS01965

14. 2 4 dienoyl CoA reductase (24DECOAR)
   H+ + NADPH + 2 trans 4 cis decadienoyl CoA ⇌ Trans-Dec-2-enoyl-CoA + NADP+  (unknownCompartment1)
   Genes: TMZ1T_RS11885